Mismatch repair - Salmonella enterica subsp. enterica serovar Dublin
KEGG pathway sed03430
Organism: Salmonella enterica subsp. enterica serovar Dublin (Prokaryotes > Bacteria > Enterobacteria > Salmonella)
Derived from the reference map by orthology, which does not show that the pathway is active here.
Class: Genetic Information Processing > Replication and repair

DNA mismatch repair (MMR) is a highly conserved biological pathway that plays a key role in maintaining genomic stability. MMR corrects DNA mismatches generated during DNA replication, thereby preventing mutations from becoming permanent in dividing cells. MMR also suppresses homologous recombination and was recently shown to play a role in DNA damage signaling. Defects in MMR are associated with genome-wide instability, predisposition to certain types of cancer including HNPCC, resistance to certain chemotherapeutic agents, and abnormalities in meiosis and sterility in mammalian systems. The Escherichia coli MMR pathway has been extensively studied and is well characterized. In E. coli, the mismatch-activated MutS-MutL-ATP complex licenses MutH to incise the nearest unmethylated GATC sequence. UvrD and an exonuclease generate a gap. This gap is filled by pol III and DNA ligase. The GATC sites are then methylated by Dam. Several human MMR proteins have been identified based on their homology to E. coli MMR proteins. These include human homologs of MutS and MutL. Although E. coli MutS and MutL proteins are homodimers, human MutS and MutL homologs are heterodimers. The role of hemimethylated dGATC sites as a signal for strand discrimination is not conserved from E. coli to human. Human MMR is presumed to be nick-directed in vivo, and is thought to discriminate daughter and template strands using a strand-specific nick.

Genes:
  SeD_A2404: exodeoxyribonuclease I [K01141; EC 3.1.11.1]
  ligA (SeD_A2792): DNA ligase, NAD-dependent [K01972; EC 6.5.1.2]
  ligA (SeD_A4126): NAD-dependent DNA ligase adenylation domain protein [K01972; EC 6.5.1.2]
  dnaE (SeD_A0253): DNA polymerase III, alpha subunit [K02337; EC 2.7.7.7]
  dnaN (SeD_A4229): DNA polymerase III, beta subunit [K02338; EC 2.7.7.7]
  holC (SeD_A4862): DNA polymerase III, chi subunit [K02339; EC 2.7.7.7]
  holA (SeD_A0749): DNA polymerase III, delta subunit [K02340; EC 2.7.7.7]
  SeD_A2168: DNA polymerase III subunit delta' [K02341; EC 2.7.7.7]
  dnaQ (SeD_A0287): DNA polymerase III, epsilon subunit [K02342; EC 2.7.7.7]
  dnaX (SeD_A0528): DNA polymerase III, tau subunit [K02343; EC 2.7.7.7]
  holD (SeD_A4971): DNA polymerase III, psi subunit [K02344; EC 2.7.7.7]
  SeD_A1373: conserved domain protein [K02345; EC 2.7.7.7]
  SeD_A0611: single-strand DNA-binding protein [K03111]
  ssb (SeD_A4650): single-strand DNA-binding protein [K03111]
  mutS (SeD_A3218): DNA mismatch repair protein MutS [K03555]
  SeD_A4756: DNA mismatch repair protein MutL [K03572]
  mutH (SeD_A3333): DNA mismatch repair protein MutH [K03573]
  xseA (SeD_A2877): exodeoxyribonuclease VII, large subunit [K03601; EC 3.1.11.6]
  xseB (SeD_A0465): exodeoxyribonuclease VII, small subunit [K03602; EC 3.1.11.6]
  uvrD (SeD_A4338): DNA helicase II [K03657; EC 5.6.2.4]
  SeD_A2282: retron EC67 DNA adenine methylase [K06223; EC 2.1.1.72]
  SeD_A3058: retron EC67 DNA adenine methylase [K06223; EC 2.1.1.72]
  dam (SeD_A3852): DNA adenine methylase [K06223; EC 2.1.1.72]
  recJ (SeD_A3378): single-stranded-DNA-specific exonuclease [K07462; EC 3.1.-.-]
  SeD_A1371: exodeoxyribonuclease X [K10857; EC 3.1.11.-]
